One subsystem of B_producta (DriesClose/Validation-PaRMMoSaHN), a genome-scale metabolic model of an organism or community that the file does not name: 14 reactions and 6 genes.

- 2 Acetyl-CoA <-> CoA + Acetoacetyl-CoA in the cytosol. Acetyl-CoA:acetyl-CoA C-acetyltransferase (EC 2.3.1.16, 2.3.1.9), encoded by OCPOBL_18985.
- H+ + NADPH + Acetoacetyl-CoA -> NADP + (R)-3-Hydroxybutanoyl-CoA in the cytosol. (R)-3-Hydroxybutanoyl-CoA:NADP+ oxidoreductase (EC 1.1.1.36), encoded by OCPOBL_03325 or OCPOBL_19790 or OCPOBL_27160.
- (R)-3-Hydroxybutanoyl-CoA <-> H2O + Crotonyl-CoA in the cytosol. (3R)-3-Hydroxybutanoyl-CoA hydro-lyase (EC 4.2.1.55), encoded by OCPOBL_18980.
- (S)-3-Hydroxybutyryl-CoA <-> H2O + Crotonyl-CoA in the cytosol. (S)-3-Hydroxybutanoyl-CoA hydro-lyase (EC 4.2.1.55), encoded by OCPOBL_18980.
- H2O + H+ + Crotonyl-CoA <-> 3-Hydroxybutanoyl-CoA in the cytosol. rxn03874 (EC 4.2.1.55), encoded by OCPOBL_18980.
- 2 H+ + NADPH + Acetoacetyl-CoA -> NADP + 3-Hydroxybutanoyl-CoA in the cytosol. (S)-3-Hydroxybutanoyl-CoA:NADP+ oxidoreductase (EC 1.1.1.157), encoded by OCPOBL_03325 or OCPOBL_18975 or OCPOBL_19790 or OCPOBL_27160.
- NAD + M_3_Hydroxybutyryl_CoA <-> 2 H+ + NADH + Acetoacetyl-CoA in the cytosol. 3_Hydroxybutyryl_CoA_reductase (EC 1.1.1.36), encoded by OCPOBL_03325 or OCPOBL_19790 or OCPOBL_27160.
- Acetyl-CoA + Butyryl-CoA <-> CoA + 3-Oxohexanoyl-CoA in the cytosol. butanoyl-CoA:acetyl-CoA C-butanoyltransferase (EC 2.3.1.9, 2.3.1.16), encoded by OCPOBL_18985.
- H+ + NADPH + 3-Oxohexanoyl-CoA <-> NADP + (R)-Hydroxyhexanoyl-CoA in the cytosol. (3R)-3-Hydroxyacyl-CoA:NADP+ oxidoreductase (EC 1.1.1.36), encoded by OCPOBL_03325 or OCPOBL_19790 or OCPOBL_27160.
- NADP + (R)-3-Hydroxyacyl-CoA <-> H+ + NADPH + 3-Oxoacyl-CoA in the cytosol. (3R)-3-Hydroxyacyl-CoA:NADP+ oxidoreductase (EC 1.1.1.36), encoded by OCPOBL_03325 or OCPOBL_19790 or OCPOBL_27160.
- H+ + NADPH + 3-Oxodecanoyl-CoA <-> NADP + (R)-Hydroxydecanoyl-CoA in the cytosol. (3R)-3-Hydroxyacyl-CoA:NADP+ oxidoreductase (EC 1.1.1.36), encoded by OCPOBL_03325 or OCPOBL_19790 or OCPOBL_27160.
- H+ + NADPH + 3-Oxododecanoyl-CoA <-> NADP + (R)-3-Hydroxydodecanoyl-CoA in the cytosol. (R)-Hydroxyacyl-CoA:NADP oxidoreductase (EC 1.1.1.36), encoded by OCPOBL_03325 or OCPOBL_19790 or OCPOBL_27160.
- H+ + NADPH + 3-Oxotetradecanoyl-CoA <-> NADP + (R)-3-hydroxytetradecanoyl-coa in the cytosol. (3R)-3-Hydroxyacyl-CoA:NADP+ oxidoreductase (EC 1.1.1.36), encoded by OCPOBL_03325 or OCPOBL_19790 or OCPOBL_27160.
- H+ + NADPH + 3-Oxooctanoyl-CoA <-> NADP + (R)-Hydroxyoctanoyl-CoA in the cytosol. (3R)-3-Hydroxyacyl-CoA:NADP+ oxidoreductase (EC 1.1.1.36), encoded by OCPOBL_03325 or OCPOBL_19790 or OCPOBL_27160.

Subsystem: PWY-8425